One subsystem of GCA_900447045.1 (dienerlab/2026_strain_course), a genome-scale metabolic model of an organism or community that the file does not name: 20 reactions and 1 gene.

reaction | equation | compartment | EC | gene rule | PMID
Succinyl-CoA:acetyl-CoA C-acyltransferase | CoA + 3-Oxoadipyl-CoA -> Acetyl-CoA + Succinyl-CoA | cytosol | 2.3.1.16, 2.3.1.9 | UAWH01000005_1_239 | -
Acetyl-CoA:acetyl-CoA C-acetyltransferase | 2 Acetyl-CoA <-> CoA + Acetoacetyl-CoA | cytosol | 2.3.1.16, 2.3.1.9 | UAWH01000005_1_239 | -
acetyl-CoA:propanoyl-CoA 2-C-acetyltransferase | Acetyl-CoA + Propionyl-CoA <-> CoA + 2-Methylacetoacetyl-CoA | cytosol | 2.3.1.16, 2.3.1.9 | UAWH01000005_1_239 | -
butanoyl-CoA:acetyl-CoA C-butanoyltransferase | Acetyl-CoA + Butyryl-CoA <-> CoA + 3-Oxohexanoyl-CoA | cytosol | 2.3.1.16, 2.3.1.9 | UAWH01000005_1_239 | -
Octanoyl-CoA:acetyl-CoA C-acyltransferase | Acetyl-CoA + Octanoyl-CoA <-> CoA + 3-Oxodecanoyl-CoA | cytosol | 2.3.1.16, 2.3.1.9 | UAWH01000005_1_239 | -
myristoyl-CoA:acetylCoA C-myristoyltransferase | Acetyl-CoA + Myristoyl-CoA <-> CoA + 3-Oxopalmitoyl-CoA | cytosol | 2.3.1.16, 2.3.1.9 | UAWH01000005_1_239 | -
Decanoyl-CoA:acetyl-CoA C-acyltransferase | Acetyl-CoA + Decanoyl-CoA <-> CoA + 3-Oxododecanoyl-CoA | cytosol | 2.3.1.16, 2.3.1.9 | UAWH01000005_1_239 | -
Hexanoyl-CoA:acetyl-CoA C-acyltransferase | Acetyl-CoA + Hexanoyl-CoA <-> CoA + 3-Oxooctanoyl-CoA | cytosol | 2.3.1.16, 2.3.1.9 | UAWH01000005_1_239 | -
rxn03796 | CoA + Benzoyl acetyl-CoA <-> H+ + Acetyl-CoA + Benzoyl-CoA | cytosol | 2.3.1.16, 2.3.1.9 | UAWH01000005_1_239 | -
Acyl-CoA:acetyl-CoA C-acyltransferase | Acetyl-CoA + Acyl-CoA <-> CoA + 3-Oxoacyl-CoA | cytosol | 2.3.1.16, 2.3.1.9 | UAWH01000005_1_239 | -
Lauroyl-CoA:acetyl-CoA C-acyltransferase | Acetyl-CoA + Lauroyl-CoA <-> CoA + 3-Oxotetradecanoyl-CoA | cytosol | 2.3.1.16, 2.3.1.9 | UAWH01000005_1_239 | -
rxn07681 | Acetyl-CoA + OPC6-CoA <-> CoA + 3-Oxo-OPC8-CoA | cytosol | 2.3.1.16, 2.3.1.9 | UAWH01000005_1_239 | -
rxn07685 | Acetyl-CoA + OPC4-CoA <-> CoA + 3-Oxo-OPC6-CoA | cytosol | 2.3.1.16, 2.3.1.9 | UAWH01000005_1_239 | -
rxn07689 | Acetyl-CoA + (+)-7-Isojasmonic acid CoA <-> CoA + 3-Oxo-OPC4-CoA | cytosol | 2.3.1.16, 2.3.1.9 | UAWH01000005_1_239 | -
rxn07727 | Acetyl-CoA + (4Z,7Z,10Z,13Z,16Z,19Z)-Docosahexaenoyl-CoA <-> CoA + (6Z,9Z,12Z,15Z,18Z,21Z)-3-Oxotetracosahexa-6,9,12,15,18,21-enoyl-CoA | cytosol | 2.3.1.16, 2.3.1.9 | UAWH01000005_1_239 | -
rxn07743 | Acetyl-CoA + (4Z,7Z,10Z,13Z,16Z)-Docosapentaenoyl-CoA <-> CoA + (6Z,9Z,12Z,15Z,18Z)-3-Oxotetracosapenta-6,9,12,15,18-enoyl-CoA | cytosol | 2.3.1.16, 2.3.1.9 | UAWH01000005_1_239 | -
7-methyl-3-oxo-6-octenoyl-CoA:acetyl-CoA C-acyltransferase | CoA + 7-Methyl-3-oxo-6-octenoyl-CoA <-> Acetyl-CoA + 5-Methylhex-4-enoyl-CoA | cytosol | 2.3.1.16, 2.3.1.9 | UAWH01000005_1_239 | -
3-methylcrotonyl-CoA:acetyl-CoA C-acyltransferase | CoA + 5-Methyl-3-oxo-4-hexenoyl-CoA <-> H+ + Acetyl-CoA + Dimethylacryloyl-CoA | cytosol | 2.3.1.16, 2.3.1.9 | UAWH01000005_1_239 | -
acetyl-CoA C-acyltransferase, putative / 3-ketoacyl-CoA thiolase, putative | CoA + 3alpha,7alpha-Dihydroxy-5beta-24-oxocholestanoyl-CoA -> Propionyl-CoA + Chenodeoxyglycocholoyl-CoA | cytosol | 2.3.1.16, 2.3.1.9 | UAWH01000005_1_239 | -
3-ketoacyl-CoA thiolase | CoA + 3-Oxostearoyl-CoA -> H+ + Acetyl-CoA + Palmitoyl-CoA | cytosol | 2.3.1.16, 2.3.1.9 | UAWH01000005_1_239 | -

Subsystem: acetoacetate degradation (to acetyl CoA)